Clostridium_beijerinckii_ATCC_35702_SA-1_SEED_model (marcelo-nd/bacarena_DF): Starch and sucrose metabolism
Organism: Clostridium beijerinckii ATCC 35702
12 reactions and 23 genes.
The model file names no subsystems; reactions are grouped by the subsystem or pathway that their identifiers have in BiGG, VMH, KEGG or MetaCyc, so a group may be only a fragment of its pathway.

- H2O + Maltose -> 2 D-Glucose in the cytosol_0. maltose glucohydrolase (EC 3.2.1.20), encoded by fig|864803.3.peg.4888 or fig|864803.3.peg.4890 or fig|864803.3.peg.1504.
- Maltose + Maltotetraose <-> D-Glucose + Maltopentaose in the cytosol_0. Amylomaltase (maltotetraose) (EC 2.4.1.25, 2.4.1.8, 3.2.1.20), encoded by fig|864803.3.peg.242 or fig|864803.3.peg.902.
- Maltose + Maltopentaose <-> D-Glucose + Maltohexaose in the cytosol_0. Amylomaltase (maltopentaose) (EC 2.4.1.25, 2.4.1.8, 3.2.1.20), encoded by fig|864803.3.peg.242 or fig|864803.3.peg.902.
- H2O + Trehalose 6-phosphate <-> D-Glucose + D-glucose-6-phosphate in the cytosol_0. alpha,alpha-Trehalose-6-phosphate phosphoglucohydrolase (EC 3.2.1.122, 3.2.1.93), encoded by fig|864803.3.peg.2428.
- Maltose + Amylotriose <-> D-Glucose + Maltotetraose in the cytosol_0. Amylomaltase (maltotriose) (EC 2.4.1.25, 2.4.1.8, 3.2.1.20), encoded by fig|864803.3.peg.902 or fig|864803.3.peg.242.
- H2O + Starch <-> D-Glucose + Amylose in the cytosol_0. Dextrin 6-alpha-D-glucanohydrolase (EC 3.2.1.33), encoded by fig|864803.3.peg.4334 or fig|864803.3.peg.5225.
- ATP + Glucose-1-phosphate <-> PPi + ADPglucose in the cytosol_0. ATP alpha D glucose 1 phosphate adenylyltransferase (EC 2.7.7.27), encoded by fig|864803.3.peg.5153 and fig|864803.3.peg.5152.
- H2O + CELB -> 2 beta-D-Glucose in the cytosol_0. cellobiose glucohydrolase (EC 3.2.1.21), encoded by fig|864803.3.peg.4755 or fig|864803.3.peg.4878 or fig|864803.3.peg.3964 or fig|864803.3.peg.4228 or fig|864803.3.peg.4064.
- H+ + Glucose-1-phosphate + 1,3-Bisphospho-D-glycerate <-> 3-Phosphoglycerate + alpha-D-glucose-1,6-biphosphate in the cytosol_0. 3 phospho D glyceroyl phosphate alpha D glucose 1 phosphate 6 phosphotransferase (EC 2.7.1.106), encoded by fig|864803.3.peg.1039 or fig|864803.3.peg.5098.
- beta-D-Glucose 1-phosphate <-> beta-D-Glucose 6-phosphate in the cytosol_0. beta-D-Glucose 1-phosphate 1,6-phosphomutase (EC 5.4.2.6), encoded by fig|864803.3.peg.4784 or fig|864803.3.peg.4784.
- H2O + maltose-6-phosphate -> D-Glucose + D-glucose-6-phosphate in the cytosol_0. Maltose-6'-phosphate 6-phosphoglucohydrolase (EC 3.2.1.122), encoded by fig|864803.3.peg.5231 or fig|864803.3.peg.5277 or fig|864803.3.peg.4940 or fig|864803.3.peg.5048 or fig|864803.3.peg.5238.
- H2O + CELB -> 2 D-Glucose in the cytosol_0. cellobiose glucohydrolase (EC 3.2.1.21, 3.2.1.74), encoded by fig|864803.3.peg.4064 or fig|864803.3.peg.4228 or fig|864803.3.peg.4878 or fig|864803.3.peg.3964 or fig|864803.3.peg.4755.